Transport, extracellular in Bifidobacterium dentium JCM 1195 DSM 20436
Subsystem of AGORA2 Bifidobacterium dentium JCM 1195 DSM 20436, a genome-scale metabolic model of Bifidobacterium dentium JCM 1195 DSM 20436, version 2.01. It holds 137 reactions and 99 genes.

1. 4-aminobenzoic acid transport via proton symport (4ABZt2)
   4-Aminobenzoate [extracellular space] + H+ [extracellular space] → 4-Aminobenzoate [cytosol] + H+ [cytosol]

2. Acetaldehyde Reversible Transport (ACALDt)
   Acetaldehyde [extracellular space] ⇌ Acetaldehyde [cytosol]

3. N-Acetyl-D-glucosamine transport via PEP:Pyr PTS (ACGApts), EC 2.7.1.69
   N-acetyl-D-glucosamine [extracellular space] + Phosphoenolpyruvate [cytosol] → N-acetyl-D-glucosamine 6-phosphate(2-) [cytosol] + Pyruvate [cytosol]
   Genes: unknown genes and ptsP [BBDE_RS01220]

4. acetate transporter (ACtr)
   Acetate [extracellular space] ⇌ Acetate [cytosol]

5. adenine transport in via proton symport (ADEt2)
   Adenine [extracellular space] + H+ [extracellular space] → Adenine [cytosol] + H+ [cytosol]

6. Adenosylcobalamin transport via ABC system (ADOCBLabc)
   Adenosylcobalamin [extracellular space] + ATP [cytosol] + H2O [cytosol] → Adenosylcobalamin [cytosol] + ADP [cytosol] + H+ [cytosol] + phosphate [cytosol]

7. L-alanyl-L-aspartate transport via ABC system (ALAASPabc)
   L-alanyl-L-aspartate [extracellular space] + ATP [cytosol] + H2O [cytosol] → ADP [cytosol] + L-alanyl-L-aspartate [cytosol] + H+ [cytosol] + phosphate [cytosol]
   Genes: BBDE_RS03250 or BBDE_RS07370 or (BBDE_RS07195 or BBDE_RS07200 or BBDE_RS03880 or BBDE_RS09440)

8. L-alanyl-L-glutamine transport via ABC system (ALAGLNabc)
   L-alanyl-L-glutamine [extracellular space] + ATP [cytosol] + H2O [cytosol] → ADP [cytosol] + L-alanyl-L-glutamine [cytosol] + H+ [cytosol] + phosphate [cytosol]
   Genes: BBDE_RS03250 or BBDE_RS07370 or (BBDE_RS07200 or BBDE_RS07195 or BBDE_RS03880 or BBDE_RS09440)

9. L-alanyl-L-glutamate transport via ABC system (ALAGLUabc)
   L-alanyl-L-glutamate [extracellular space] + ATP [cytosol] + H2O [cytosol] → ADP [cytosol] + L-alanyl-L-glutamate [cytosol] + H+ [cytosol] + phosphate [cytosol]
   Genes: BBDE_RS03250 or BBDE_RS07370 or (BBDE_RS03880 or BBDE_RS09440 or BBDE_RS07195 or BBDE_RS07200)

10. L-alanylglycine transport via ABC system (ALAGLYabc)
   L-alanylglycine [extracellular space] + ATP [cytosol] + H2O [cytosol] → ADP [cytosol] + L-alanylglycine [cytosol] + H+ [cytosol] + phosphate [cytosol]
   Genes: BBDE_RS03250 or BBDE_RS07370 or (BBDE_RS09440 or BBDE_RS03880 or BBDE_RS07195 or BBDE_RS07200)

11. L-alanyl-L-histidine transport via ABC system (ALAHISabc)
   L-alanyl-L-histidine [extracellular space] + ATP [cytosol] + H2O [cytosol] → ADP [cytosol] + L-alanyl-L-histidine [cytosol] + H+ [cytosol] + phosphate [cytosol]
   Genes: BBDE_RS03250 or BBDE_RS07370 or (BBDE_RS07195 or BBDE_RS07200 or BBDE_RS09440 or BBDE_RS03880)

12. L-alanyl-L-leucine transport via ABC system (ALALEUabc)
   L-alanyl-L-leucine [extracellular space] + ATP [cytosol] + H2O [cytosol] → ADP [cytosol] + L-alanyl-L-leucine [cytosol] + H+ [cytosol] + phosphate [cytosol]
   Genes: BBDE_RS03250 or BBDE_RS07370 or (BBDE_RS07200 or BBDE_RS07195 or BBDE_RS09440 or BBDE_RS03880)

13. L-alanyl-L-threonine transport via ABC system (ALATHRabc)
   L-alanyl-L-threonine [extracellular space] + ATP [cytosol] + H2O [cytosol] → ADP [cytosol] + L-alanyl-L-threonine [cytosol] + H+ [cytosol] + phosphate [cytosol]
   Genes: BBDE_RS03250 or BBDE_RS07370 or (BBDE_RS03880 or BBDE_RS09440 or BBDE_RS07200 or BBDE_RS07195)

14. L-Alanine Reversible Transport via Proton Symport (ALAt2r)
   L-alanine [extracellular space] + H+ [extracellular space] ⇌ L-alanine [cytosol] + H+ [cytosol]

15. arbutin transport via PEP:Pyr PTS (ARBTpts)
   Arbutin [extracellular space] + Phosphoenolpyruvate [cytosol] → Arbutin 6-phosphate [cytosol] + Pyruvate [cytosol]
   Genes: ptsP [BBDE_RS01220] and BBDE_RS02350 and unknown gene and BBDE_RS02350 and BBDE_RS02350

16. L-arabinose transport via ABC system (ARBabc), EC 3.6.3.17
   L-arabinose [extracellular space] + ATP [cytosol] + H2O [cytosol] → ADP [cytosol] + L-arabinose [cytosol] + H+ [cytosol] + phosphate [cytosol]
   Genes: ((BBDE_RS10290 or BBDE_RS00530 or BBDE_RS02765 or BBDE_RS10315 or BBDE_RS10625 or BBDE_RS10520) and (BBDE_RS10620 or BBDE_RS10310 or BBDE_RS10285 or BBDE_RS00535 or BBDE_RS10515) and (BBDE_RS00590 or BBDE_RS10630 or BBDE_RS10530)) or (BBDE_RS09880 or BBDE_RS02785) or (BBDE_RS02790 or BBDE_RS09875) or (mmsB [BBDE_RS09870] or mmsB [BBDE_RS02795])

17. L-aspartate reversible transport via proton symport (ASPt2r)
   L-aspartate [extracellular space] + H+ [extracellular space] ⇌ L-aspartate [cytosol] + H+ [cytosol]

18. Biotin uptake via permease (reversible) (BTNT5r)
   Biotin [extracellular space] ⇌ Biotin [cytosol]

19. Biotin transport via ABC system (BTNabc)
   ATP [cytosol] + Biotin [extracellular space] + H2O [cytosol] → ADP [cytosol] + Biotin [cytosol] + H+ [cytosol] + phosphate [cytosol]
   Genes: BBDE_RS01735

20. Calcium transport via proton antiport, irreversible (CAt4i)
   calcium(2+) [extracellular space] + H+ [cytosol] → calcium(2+) [cytosol] + H+ [extracellular space]

21. cadmium transport out via ABC system (CD2abc1), EC 3.6.3.3, 3.6.3.46
   ATP [cytosol] + Cadmium [cytosol] + H2O [cytosol] → ADP [cytosol] + Cadmium [extracellular space] + H+ [cytosol] + phosphate [cytosol]
   Genes: BBDE_RS08465 or BBDE_RS09525

22. cadmium transport out via antiport, reversible (CD2t6r)
   Cadmium [cytosol] + H+ [extracellular space] + potassium [extracellular space] ⇌ Cadmium [extracellular space] + H+ [cytosol] + potassium [cytosol]
   Genes: BBDE_RS07495

23. potassium transport via uniport reversible (facilitated diffusion) (Kt1r)
   potassium [extracellular space] ⇌ potassium [cytosol]

24. potassium proton antiporter irreversible (Kt3)
   H+ [extracellular space] + potassium [cytosol] → H+ [cytosol] + potassium [extracellular space]
   Genes: BBDE_RS06220 or BBDE_RS06225

25. Zinc transport out via antiport (ZN2t4)
   H+ [extracellular space] + potassium [extracellular space] + Zinc [cytosol] ⇌ H+ [cytosol] + potassium [cytosol] + Zinc [extracellular space]
   Genes: BBDE_RS07495

26. zinc transport via ABC system (ZNabc), EC 3.6.3.5
   ATP [cytosol] + H2O [cytosol] + Zinc [extracellular space] → ADP [cytosol] + H+ [cytosol] + phosphate [cytosol] + Zinc [cytosol]
   Genes: BBDE_RS04350 and BBDE_RS04345 and (BBDE_RS01895 or BBDE_RS04355)

27. Cellobiose transport via ATP transporter (CELLBabc)
   ATP [cytosol] + cellobiose [extracellular space] + H2O [cytosol] → ADP [cytosol] + cellobiose [cytosol] + H+ [cytosol] + phosphate [cytosol]

28. L-cysteinylglycine transport via ABC system (CGLYabc)
   ATP [cytosol] + L-cysteinylglycine [extracellular space] + H2O [cytosol] → ADP [cytosol] + L-cysteinylglycine [cytosol] + H+ [cytosol] + phosphate [cytosol]
   Genes: BBDE_RS03250 or BBDE_RS07370 or (BBDE_RS03880 or BBDE_RS09440 or BBDE_RS07195 or BBDE_RS07200)

29. CO2 Transporter via Diffusion (CO2t)
   CO2 [extracellular space] ⇌ CO2 [cytosol]

30. cobalt transport in/out via permease (no H+) (COBALTt5)
   Co2+ [cytosol] ⇌ Co2+ [extracellular space]
   Genes: BBDE_RS05940

31. L-cysteine reversible transport via proton symport (CYSt2r)
   L-cysteine [extracellular space] + H+ [extracellular space] ⇌ L-cysteine [cytosol] + H+ [cytosol]

32. M-diaminopimelic acid ABC transport (DAPabc)
   meso-2,6-Diaminoheptanedioate [extracellular space] + ATP [cytosol] + H2O [cytosol] → meso-2,6-Diaminoheptanedioate [cytosol] + ADP [cytosol] + H+ [cytosol] + phosphate [cytosol]

33. Dextrin uptake via ABC transporter (DEXTRINabc)
   ATP [cytosol] + Dextrin [extracellular space] + H2O [cytosol] → ADP [cytosol] + Dextrin [cytosol] + H+ [cytosol] + phosphate [cytosol]

34. Deoxyribose transport via ABC system (DRIBabc)
   ATP [cytosol] + 2-deoxy-D-ribose [extracellular space] + H2O [cytosol] → ADP [cytosol] + 2-deoxy-D-ribose [cytosol] + H+ [cytosol] + phosphate [cytosol]
   Genes: (BBDE_RS00815 or BBDE_RS10000) and rbsD [BBDE_RS00825] and BBDE_RS10005 and BBDE_RS00820

35. ethanol reversible transport via proton symport (ETOHt2r)
   Ethanol [extracellular space] + H+ [extracellular space] ⇌ Ethanol [cytosol] + H+ [cytosol]

36. iron (II) transport via ABC system (FE2abc)
   ATP [cytosol] + Fe2+ [extracellular space] + H2O [cytosol] → ADP [cytosol] + Fe2+ [cytosol] + H+ [cytosol] + phosphate [cytosol]

37. iron (III) transport via ABC system (FE3abc), EC 3.6.3.30
   ATP [cytosol] + Fe3+ [extracellular space] + H2O [cytosol] → ADP [cytosol] + Fe3+ [cytosol] + H+ [cytosol] + phosphate [cytosol]

38. Folate secretion (FOLte)
   Folate [cytosol] → Folate [extracellular space]

39. formate transport via diffusion (FORt)
   Formate [extracellular space] ⇌ Formate [cytosol]

40. D-fructose transport via PEP:Pyr PTS (FRUpts)
   D-Fructose [extracellular space] + Phosphoenolpyruvate [cytosol] → D-Fructose 1-phosphate [cytosol] + Pyruvate [cytosol]
   Genes: unknown genes and ptsP [BBDE_RS01220] and unknown gene

41. fumarate irreversible transport via symport (FUMt2)
   Fumarate [extracellular space] + H+ [extracellular space] → Fumarate [cytosol] + H+ [cytosol]

42. galactosamine transport (proton symport) (GALAMt2r)
   D-Galactosamine [extracellular space] + H+ [extracellular space] ⇌ D-Galactosamine [cytosol] + H+ [cytosol]

43. Galactitol transport via PEP:Pyr PTS (GALTpts)
   galactitol [extracellular space] + Phosphoenolpyruvate [cytosol] → Galactitol 1-phosphate [cytosol] + Pyruvate [cytosol]
   Genes: unknown genes and ptsP [BBDE_RS01220] and unknown genes

44. D-galactose transport via ABC system (GALabc), EC 3.6.3.17
   ATP [cytosol] + D-Galactose [extracellular space] + H2O [cytosol] → ADP [cytosol] + D-Galactose [cytosol] + H+ [cytosol] + phosphate [cytosol]

45. D-Galactose Transport via Proton Symport (GALt2_2)
   D-Galactose [extracellular space] + 2 H+ [extracellular space] ⇌ D-Galactose [cytosol] + 2 H+ [cytosol]
   Genes: fucP [BBDE_RS08230]

46. D-glucosamine transport via PEP:Pyr PTS (GAMpts)
   D-Glucosamine [extracellular space] + Phosphoenolpyruvate [cytosol] → D-Glucosamine 6-phosphate [cytosol] + Pyruvate [cytosol]
   Genes: unknown gene and ptsP [BBDE_RS01220]

47. D-gluconate transport via proton symport, reversible (GLCNt2r)
   D-gluconate [extracellular space] + H+ [extracellular space] ⇌ D-gluconate [cytosol] + H+ [cytosol]
   Genes: BBDE_RS08130

48. D-glucose transport via ABC system (GLCabc), EC 3.6.3.17
   ATP [cytosol] + D-glucose [extracellular space] + H2O [cytosol] → ADP [cytosol] + D-glucose [cytosol] + H+ [cytosol] + phosphate [cytosol]
   Genes: (BBDE_RS10620 or BBDE_RS10310 or BBDE_RS00535 or BBDE_RS10285 or BBDE_RS10515) and (BBDE_RS10630 or BBDE_RS10530 or BBDE_RS00590) and (BBDE_RS10520 or BBDE_RS10625 or BBDE_RS00530 or BBDE_RS10290 or BBDE_RS10315 or BBDE_RS02765)

49. D-glucose transport via PEP:Pyr PTS (GLCpts)
   D-glucose [extracellular space] + Phosphoenolpyruvate [cytosol] → D-Glucose 6-phosphate [cytosol] + Pyruvate [cytosol]
   Genes: unknown genes and ptsP [BBDE_RS01220] and unknown genes or (BBDE_RS09230 and BBDE_RS09230)

50. D-glucose transport in via proton symport (GLCt2)
   D-glucose [extracellular space] + H+ [extracellular space] → D-glucose [cytosol] + H+ [cytosol]
   Genes: BBDE_RS06400 or fucP [BBDE_RS08230]

51. L-glutamine transport via ABC system (GLNabc), EC 3.6.3.21
   ATP [cytosol] + L-glutamine [extracellular space] + H2O [cytosol] → ADP [cytosol] + L-glutamine [cytosol] + H+ [cytosol] + phosphate [cytosol]
   Genes: (BBDE_RS03830 or BBDE_RS03355) and unknown gene and BBDE_RS03405

52. Glycyl-L-asparagine transport via ABC system (GLYASNabc)
   ATP [cytosol] + Glycyl-L-asparagine [extracellular space] + H2O [cytosol] → ADP [cytosol] + Glycyl-L-asparagine [cytosol] + H+ [cytosol] + phosphate [cytosol]
   Genes: BBDE_RS03250 or BBDE_RS07370 or (BBDE_RS09440 or BBDE_RS03880 or BBDE_RS07195 or BBDE_RS07200)

53. Glycyl-L-aspartate transport via ABC system (GLYASPabc)
   ATP [cytosol] + Glycyl-L-aspartate [extracellular space] + H2O [cytosol] → ADP [cytosol] + Glycyl-L-aspartate [cytosol] + H+ [cytosol] + phosphate [cytosol]
   Genes: BBDE_RS03250 or BBDE_RS07370 or (BBDE_RS09440 or BBDE_RS03880 or BBDE_RS07200 or BBDE_RS07195)

54. Gly-Cys ABC transporter (GLYCYSabc)
   ATP [cytosol] + Gly-Cys [extracellular space] + H2O [cytosol] → ADP [cytosol] + Gly-Cys [cytosol] + H+ [cytosol] + phosphate [cytosol]
   Genes: BBDE_RS03250 or BBDE_RS07370 or (BBDE_RS07195 or BBDE_RS07200 or BBDE_RS03880 or BBDE_RS09440)

55. Glycerol Transport via Channel (GLYCt)
   Glycerol [cytosol] ⇌ Glycerol [extracellular space]
   Genes: BBDE_RS09580

56. Glycyl-L-glutamine transport via ABC system (GLYGLNabc)
   ATP [cytosol] + Glycyl-L-glutamine [extracellular space] + H2O [cytosol] → ADP [cytosol] + Glycyl-L-glutamine [cytosol] + H+ [cytosol] + phosphate [cytosol]
   Genes: BBDE_RS03250 or BBDE_RS07370 or (BBDE_RS07195 or BBDE_RS07200 or BBDE_RS09440 or BBDE_RS03880)

57. Glycyl-L-glutamate transport via ABC system (GLYGLUabc)
   ATP [cytosol] + Glycyl-L-glutamate [extracellular space] + H2O [cytosol] → ADP [cytosol] + Glycyl-L-glutamate [cytosol] + H+ [cytosol] + phosphate [cytosol]
   Genes: BBDE_RS03250 or BBDE_RS07370 or (BBDE_RS07200 or BBDE_RS07195 or BBDE_RS09440 or BBDE_RS03880)

58. Transport of Glycylleucine by the Apical Pept1 Amino Acid Transporters (GLYLEUPEPT1tc)
   Glycylleucine [extracellular space] + H+ [extracellular space] → Glycylleucine [cytosol] + H+ [cytosol]
   Genes: BBDE_RS03250 or BBDE_RS07370 or (BBDE_RS07195 or BBDE_RS07200 or BBDE_RS09440 or BBDE_RS03880)

59. Glycyl-L-methionine transport via ABC system (GLYMETabc)
   ATP [cytosol] + Glycyl-L-methionine [extracellular space] + H2O [cytosol] → ADP [cytosol] + Glycyl-L-methionine [cytosol] + H+ [cytosol] + phosphate [cytosol]
   Genes: BBDE_RS03250 or BBDE_RS07370 or (BBDE_RS03880 or BBDE_RS09440 or BBDE_RS07200 or BBDE_RS07195)

60. Glycyl-L-phenylalanine transport via ABC system (GLYPHEabc)
   ATP [cytosol] + Glycylphenylalanine [extracellular space] + H2O [cytosol] → ADP [cytosol] + Glycylphenylalanine [cytosol] + H+ [cytosol] + phosphate [cytosol]
   Genes: BBDE_RS03250 or BBDE_RS07370 or (BBDE_RS07195 or BBDE_RS07200 or BBDE_RS03880 or BBDE_RS09440)

61. Glycyl-L-proline transport via ABC system (GLYPROabc)
   ATP [cytosol] + Glycylproline [extracellular space] + H2O [cytosol] → ADP [cytosol] + Glycylproline [cytosol] + H+ [cytosol] + phosphate [cytosol]
   Genes: BBDE_RS03250 or BBDE_RS07370 or (BBDE_RS03880 or BBDE_RS09440 or BBDE_RS07200 or BBDE_RS07195)

62. Glycyl-L-tyrosine transport via ABC system (GLYTYRabc)
   ATP [cytosol] + Glycyl-L-tyrosine [extracellular space] + H2O [cytosol] → ADP [cytosol] + Glycyl-L-tyrosine [cytosol] + H+ [cytosol] + phosphate [cytosol]
   Genes: BBDE_RS03250 or BBDE_RS07370 or (BBDE_RS09440 or BBDE_RS03880 or BBDE_RS07200 or BBDE_RS07195)

63. Glycine Reversible Transport via Proton Symport (GLYt2r)
   Glycine [extracellular space] + H+ [extracellular space] ⇌ Glycine [cytosol] + H+ [cytosol]

64. guanine transport in via proton symport (GUAt2)
   Guanine [extracellular space] + H+ [extracellular space] → Guanine [cytosol] + H+ [cytosol]

65. H2O Transport via Diffusion (H2Ot)
   H2O [extracellular space] ⇌ H2O [cytosol]

66. Heme transport via ABC system (HEMEti), EC 3.6.3.41
   ATP [cytosol] + H2O [cytosol] + Protoheme [extracellular space] → ADP [cytosol] + H+ [cytosol] + Protoheme [cytosol] + phosphate [cytosol]

67. Mercury (Hg+2) ABC transporter (HG2abc)
   ATP [cytosol] + H2O [cytosol] + Hg2+ [cytosol] → ADP [cytosol] + H+ [cytosol] + Hg2+ [extracellular space] + phosphate [cytosol]
   Genes: BBDE_RS09525 or BBDE_RS08465

68. L-histidine reversible transport via proton symport (HISt2r)
   H+ [extracellular space] + L-histidine [extracellular space] ⇌ H+ [cytosol] + L-histidine [cytosol]

69. L-isoleucine transport via ABC system (ILEabc)
   ATP [cytosol] + H2O [cytosol] + L-isoleucine [extracellular space] → ADP [cytosol] + H+ [cytosol] + L-isoleucine [cytosol] + phosphate [cytosol]
   Genes: (BBDE_RS02975 or BBDE_RS00460) or (BBDE_RS00465 or BBDE_RS02955 or BBDE_RS00470) or (BBDE_RS02965 or BBDE_RS00450) or (BBDE_RS00455 or BBDE_RS02970) or (BBDE_RS00445 or BBDE_RS02960)

70. lactose transport via ABC system (import) (LCTSabc)
   ATP [cytosol] + H2O [cytosol] + Lactose [extracellular space] → ADP [cytosol] + H+ [cytosol] + Lactose [cytosol] + phosphate [cytosol]

71. L-leucine transport via ABC system (LEUabc)
   ATP [cytosol] + H2O [cytosol] + L-leucine [extracellular space] → ADP [cytosol] + H+ [cytosol] + L-leucine [cytosol] + phosphate [cytosol]
   Genes: (BBDE_RS00460 or BBDE_RS02975) or (BBDE_RS00465 or BBDE_RS02955 or BBDE_RS00470) or (BBDE_RS00450 or BBDE_RS02965) or (BBDE_RS02970 or BBDE_RS00455) or (BBDE_RS02960 or BBDE_RS00445)

72. L-lysine reversible transport via proton symport (LYSt2r)
   H+ [extracellular space] + L-lysine [extracellular space] ⇌ H+ [cytosol] + L-lysine [cytosol]

73. L-Lactate Reversible Transport via Proton Symport (L_LACt2r)
   H+ [extracellular space] + L-lactate [extracellular space] ⇌ H+ [cytosol] + L-lactate [cytosol]

74. maltohexaose transport via ABC system (MALTHXabc)
   ATP [cytosol] + H2O [cytosol] + Maltohexaose [extracellular space] → ADP [cytosol] + H+ [cytosol] + Maltohexaose [cytosol] + phosphate [cytosol]
   Genes: BBDE_RS10485 or (BBDE_RS10355 or BBDE_RS10480 or BBDE_RS02770) or BBDE_RS10680 or (BBDE_RS10490 or BBDE_RS02760 or BBDE_RS08200)

75. Maltotriose transport via ABC system (MALTTRabc), EC 3.6.3
   ATP [cytosol] + H2O [cytosol] + maltotriose [extracellular space] → ADP [cytosol] + H+ [cytosol] + maltotriose [cytosol] + phosphate [cytosol]
   Genes: (BBDE_RS10490 or BBDE_RS08200 or BBDE_RS02760) and (BBDE_RS02770 or BBDE_RS10480 or BBDE_RS10355) and BBDE_RS10485 and BBDE_RS10680

76. maltose transport via ABC system (MALTabc), EC 3.6.3.19
   ATP [cytosol] + H2O [cytosol] + Maltose [extracellular space] → ADP [cytosol] + H+ [cytosol] + Maltose [cytosol] + phosphate [cytosol]
   Genes: BBDE_RS10680 or ((BBDE_RS10290 or BBDE_RS00530 or BBDE_RS10315 or BBDE_RS02765 or BBDE_RS10625 or BBDE_RS10520) and (BBDE_RS10530 or BBDE_RS10630 or BBDE_RS00590) and (BBDE_RS10285 or BBDE_RS00535 or BBDE_RS10310 or BBDE_RS10620 or BBDE_RS10515)) or (BBDE_RS10485 and (BBDE_RS02770 or BBDE_RS10480 or BBDE_RS10355) and (BBDE_RS10490 or BBDE_RS02760 or BBDE_RS08200))

77. maltose transport via PEP:Pyr PTS (MALTpts)
   Maltose [extracellular space] + Phosphoenolpyruvate [cytosol] → Maltose 6-phosphate [cytosol] + Pyruvate [cytosol]
   Genes: unknown gene and BBDE_RS09230 and ptsP [BBDE_RS01220] and BBDE_RS09230

78. mannotriose transport via ABC transporter (MANTRabc)
   ATP [cytosol] + H2O [cytosol] + mannotriose (beta-1,4) [extracellular space] → ADP [cytosol] + H+ [cytosol] + mannotriose (beta-1,4) [cytosol] + phosphate [cytosol]

79. melibiose transport via ABC system (import) (MELIBabc)
   ATP [cytosol] + H2O [cytosol] + Melibiose [extracellular space] → ADP [cytosol] + H+ [cytosol] + Melibiose [cytosol] + phosphate [cytosol]

80. L-methionyl-L-alanine transport via ABC system (METALAabc)
   ATP [cytosol] + H2O [cytosol] + L-methionyl-L-alanine [extracellular space] → ADP [cytosol] + H+ [cytosol] + L-methionyl-L-alanine [cytosol] + phosphate [cytosol]
   Genes: BBDE_RS03250 or BBDE_RS07370 or (BBDE_RS07195 or BBDE_RS07200 or BBDE_RS09440 or BBDE_RS03880)

81. D-methionine transport via ABC system (METDabc)
   ATP [cytosol] + H2O [cytosol] + D-Methionine [extracellular space] → ADP [cytosol] + H+ [cytosol] + D-Methionine [cytosol] + phosphate [cytosol]
   Genes: (BBDE_RS03430 or BBDE_RS06720 or BBDE_RS03390) and (BBDE_RS06730 or BBDE_RS03375 or BBDE_RS03435) and unknown gene

82. L-methionine S-oxide transport via ABC system (METSOX1abc)
   ATP [cytosol] + H2O [cytosol] + L-Methionine Sulfoxide [extracellular space] → ADP [cytosol] + H+ [cytosol] + L-Methionine Sulfoxide [cytosol] + phosphate [cytosol]
   Genes: (BBDE_RS03390 or BBDE_RS06720 or BBDE_RS03430) and unknown gene and (BBDE_RS06730 or BBDE_RS03435 or BBDE_RS03375)

83. L-methionine R-oxide transport via ABC system (METSOX2abc)
   ATP [cytosol] + H2O [cytosol] + L-methionine-R-sulfoxide [extracellular space] → ADP [cytosol] + H+ [cytosol] + L-methionine-R-sulfoxide [cytosol] + phosphate [cytosol]
   Genes: unknown gene and (BBDE_RS03435 or BBDE_RS03375 or BBDE_RS06730) and (BBDE_RS03390 or BBDE_RS06720 or BBDE_RS03430)

84. L-methionine transport via ABC system (METabc)
   ATP [cytosol] + H2O [cytosol] + L-methionine [extracellular space] → ADP [cytosol] + H+ [cytosol] + L-methionine [cytosol] + phosphate [cytosol]
   Genes: (BBDE_RS03430 or BBDE_RS06720 or BBDE_RS03390) and unknown gene and (BBDE_RS06730 or BBDE_RS03435 or BBDE_RS03375)

85. Menaquinone secretion (menaquinone 7) (MK7te)
   Menaquinone 7 [extracellular space] → Menaquinone 7 [cytosol]

86. Menaquinone Secretion/ Uptake (Menaquinone 8) (MK8t)
   Menaquinone 8 [cytosol] ⇌ Menaquinone 8 [extracellular space]

87. mannitol transport via PEP:Pyr PTS (MNLpts)
   D-Mannitol [extracellular space] + Phosphoenolpyruvate [cytosol] → D-Mannitol 1-phosphate [cytosol] + Pyruvate [cytosol]
   Genes: unknown genes and ptsP [BBDE_RS01220] and unknown genes

88. manganese transport in via proton symport (MNt2)
   H+ [extracellular space] + Mn2+ [extracellular space] → H+ [cytosol] + Mn2+ [cytosol]
   Genes: BBDE_RS09110

89. Transport of Thf, Extracellular (MTHFTe)
   5-Methyltetrahydrofolate [cytosol] → 5-Methyltetrahydrofolate [extracellular space]

90. Nicotinic acid transport by proton symport reversible (NACt2r)
   H+ [cytosol] + Nicotinate [cytosol] ⇌ H+ [extracellular space] + Nicotinate [extracellular space]

91. Sodium Proton Antiporter (H:Na Is 1:1) (NAt3_1)
   H+ [extracellular space] + Sodium [cytosol] ⇌ H+ [cytosol] + Sodium [extracellular space]
   Genes: nhaA [BBDE_RS03910] or BBDE_RS10650 or (BBDE_RS04035 and BBDE_RS10650)

92. Transport of Ammonium ion (NH4tb), EC 3.2.1.18
   Ammonium [extracellular space] ⇌ Ammonium [cytosol]

93. O2 transport in via diffusion (O2t5i)
   O2 [extracellular space] → O2 [cytosol]

94. Orotate Transporter (OROte)
   H+ [extracellular space] + Orotate [extracellular space] → H+ [cytosol] + Orotate [cytosol]

95. Lead (Pb+2) ABC transporter (PBt)
   ATP [cytosol] + H2O [cytosol] + Lead [cytosol] → ADP [cytosol] + H+ [cytosol] + Lead [extracellular space] + phosphate [cytosol]
   Genes: BBDE_RS09525 or BBDE_RS08465

96. L-phenylalanine reversible transport via proton symport (PHEt2r)
   H+ [extracellular space] + L-phenylalanine [extracellular space] ⇌ H+ [cytosol] + L-phenylalanine [cytosol]
   Genes: BBDE_RS00635 and unknown gene

97. phosphate transport via ABC system (PIabc), EC 3.6.3.27
   ATP [cytosol] + H2O [cytosol] + phosphate [extracellular space] → ADP [cytosol] + H+ [cytosol] + 2 phosphate [cytosol]
   Genes: pstS [BBDE_RS01875] and BBDE_RS10715 and pstA [BBDE_RS01885] and pstB [BBDE_RS01890]

98. Pantothenate sodium symporter (PNTOt4)
   Sodium [extracellular space] + (R)-Pantothenate [extracellular space] → Sodium [cytosol] + (R)-Pantothenate [cytosol]

99. proline transporter (PROt4r)
   Sodium [extracellular space] + L-proline [extracellular space] ⇌ Sodium [cytosol] + L-proline [cytosol]
   Genes: BBDE_RS00130

100. D-Psicose transport via ABC system (PSICSabc)
   ATP [cytosol] + H2O [cytosol] + D-Psicose [extracellular space] → ADP [cytosol] + H+ [cytosol] + phosphate [cytosol] + D-Psicose [cytosol]

101. Putrescine-ABC transport (PTRCabc), EC 3.6.3.31
   ATP [cytosol] + H2O [cytosol] + Putrescine [extracellular space] → ADP [cytosol] + H+ [cytosol] + phosphate [cytosol] + Putrescine [cytosol]
   Genes: unknown gene and BBDE_RS10185 and unknown genes and BBDE_RS10180 and BBDE_RS10165 and unknown gene

102. Pyridoxal transport via ECF transporter (PYDXabc)
   ATP [cytosol] + H2O [cytosol] + Pyridoxal [extracellular space] → ADP [cytosol] + H+ [cytosol] + phosphate [cytosol] + Pyridoxal [cytosol]

103. raffinose transport via ABC system (import) (RAFFabc)
   ATP [cytosol] + H2O [cytosol] + Raffinose [extracellular space] → ADP [cytosol] + H+ [cytosol] + phosphate [cytosol] + Raffinose [cytosol]

104. riboflavin transport in via proton symport reversible (RIBFLVt2r)
   H+ [extracellular space] + Riboflavin [extracellular space] ⇌ H+ [cytosol] + Riboflavin [cytosol]
   Genes: BBDE_RS06490

105. salicin transport via PEP:Pyr PTS (SALCpts)
   Phosphoenolpyruvate [cytosol] + Salicin [extracellular space] → Pyruvate [cytosol] + Salicin 6-phosphate [cytosol]
   Genes: BBDE_RS02350 and unknown gene and BBDE_RS02350 and BBDE_RS02350 and ptsP [BBDE_RS01220]

106. D sorbitol transport via PEPPyr PTS (SBTpts)
   Phosphoenolpyruvate [cytosol] + D-glucitol [extracellular space] → Pyruvate [cytosol] + D-Sorbitol 6-phosphate [cytosol]
   Genes: unknown genes and ptsP [BBDE_RS01220]

107. L-serine reversible transport via proton symport (SERt2r)
   H+ [extracellular space] + L-serine [extracellular space] ⇌ H+ [cytosol] + L-serine [cytosol]

108. spermidine transport via ABC system (SPMDabc), EC 3.6.3.31
   ATP [cytosol] + H2O [cytosol] + Spermidine [extracellular space] → ADP [cytosol] + H+ [cytosol] + phosphate [cytosol] + Spermidine [cytosol]
   Genes: unknown gene and BBDE_RS10185 and unknown gene and BBDE_RS10180 and unknown gene and BBDE_RS10165 and unknown gene

109. stachyose transport via ABC system (import) (STYSabc)
   ATP [cytosol] + H2O [cytosol] + Stachyose [extracellular space] → ADP [cytosol] + H+ [cytosol] + phosphate [cytosol] + Stachyose [cytosol]

110. succinate transport via proton symport (SUCCt2r)
   H+ [extracellular space] + Succinate [extracellular space] ⇌ H+ [cytosol] + Succinate [cytosol]

111. sucrose transport via PEP:Pyr PTS (SUCpts), EC 2.7.1.69
   Phosphoenolpyruvate [cytosol] + Sucrose [extracellular space] → Pyruvate [cytosol] + Sucrose 6-phosphate [cytosol]
   Genes: unknown genes and ptsP [BBDE_RS01220]

112. sulfate transport via ABC system (SULabc), EC 3.6.3.25
   ATP [cytosol] + H2O [cytosol] + sulfate [extracellular space] → ADP [cytosol] + H+ [cytosol] + phosphate [cytosol] + sulfate [cytosol]
   Genes: unknown genes and BBDE_RS01390 and unknown gene

113. Tetrahydrofolate secretion (THFte)
   5,6,7,8-Tetrahydrofolate [cytosol] → 5,6,7,8-Tetrahydrofolate [extracellular space]

114. thiamine transport via ABC system (THMabc)
   ATP [cytosol] + H2O [cytosol] + Thiamin [extracellular space] → ADP [cytosol] + H+ [cytosol] + phosphate [cytosol] + Thiamin [cytosol]
   Genes: unknown genes and BBDE_RS01385) or (BBDE_RS06435 and unknown gene and BBDE_RS06440)

115. L-threonine reversible transport via proton symport (THRt2r)
   H+ [extracellular space] + L-threonine [extracellular space] ⇌ H+ [cytosol] + L-threonine [cytosol]

116. trehalose transport via PEP:Pyr PTS (TREpts), EC 2.7.1.69
   Phosphoenolpyruvate [cytosol] + Trehalose [extracellular space] → Pyruvate [cytosol] + alpha,alpha-Trehalose 6-phosphate [cytosol]
   Genes: ptsP [BBDE_RS01220] and unknown genes

117. L-tryptophan reversible transport via proton symport (TRPt2r)
   H+ [extracellular space] + L-tryptophan [extracellular space] ⇌ H+ [cytosol] + L-tryptophan [cytosol]
   Genes: BBDE_RS00635

118. thiosulfate transport via ABC system (TSULabc), EC 3.6.3.25
   ATP [cytosol] + H2O [cytosol] + thiosulfate(2-) [extracellular space] → ADP [cytosol] + H+ [cytosol] + phosphate [cytosol] + thiosulfate(2-) [cytosol]
   Genes: BBDE_RS01390

119. L-tyrosine reversible transport via proton symport (TYRt2r)
   H+ [extracellular space] + L-tyrosine [extracellular space] ⇌ H+ [cytosol] + L-tyrosine [cytosol]
   Genes: BBDE_RS00635

120. Urea Transport via Facilitate Diffusion (UREAt)
   Urea [extracellular space] ⇌ Urea [cytosol]

121. L-valine transport via ABC system (VALabc)
   ATP [cytosol] + H2O [cytosol] + L-valine [extracellular space] → ADP [cytosol] + H+ [cytosol] + phosphate [cytosol] + L-valine [cytosol]
   Genes: (BBDE_RS02975 or BBDE_RS00460) or (BBDE_RS02955 or BBDE_RS00465 or BBDE_RS00470) or (BBDE_RS02965 or BBDE_RS00450) or (BBDE_RS02970 or BBDE_RS00455) or (BBDE_RS02960 or BBDE_RS00445)

122. xanthine transport in via proton symport (XANt2r)
   H+ [extracellular space] + Xanthine [extracellular space] ⇌ H+ [cytosol] + Xanthine [cytosol]
   Genes: BBDE_RS04910

123. D-xylose transport via ABC system (XYLabc)
   ATP [cytosol] + H2O [cytosol] + aldehydo-D-xylose [extracellular space] → ADP [cytosol] + H+ [cytosol] + phosphate [cytosol] + aldehydo-D-xylose [cytosol]

124. D-Xylose Reversible Transport (XYLt)
   aldehydo-D-xylose [extracellular space] ⇌ aldehydo-D-xylose [cytosol]
   Genes: BBDE_RS10095 and unknown gene

125. Major Facilitator(MFS) TCDB:2.A.1.14.6 (r2137)
   Chloride [extracellular space] ⇌ Chloride [cytosol]
   Genes: BBDE_RS10700 or BBDE_RS00430

126. 4-aminobutyrate reversible transport in via proton symport, irreversible (ABUTt2)
   4-Aminobutanoate [extracellular space] + H+ [extracellular space] → 4-Aminobutanoate [cytosol] + H+ [cytosol]

127. 4-aminobutyrate/glutamate antiport (GLUABUTt7)
   4-Aminobutanoate [cytosol] + L-glutamate [extracellular space] ⇌ 4-Aminobutanoate [extracellular space] + L-glutamate [cytosol]
   Genes: BBDE_RS08430

128. Copper transport via ABC system (Cuabc), EC 3.6.3.4
   ATP [cytosol] + Cu2+ [extracellular space] + H2O [cytosol] → ADP [cytosol] + Cu2+ [cytosol] + H+ [cytosol] + phosphate [cytosol]
   Genes: BBDE_RS08465 or BBDE_RS09525

129. Copper export via ATPase (Cut1), EC 3.6.3, 3.6.3.4
   ATP [cytosol] + Cu2+ [cytosol] + H2O [cytosol] → ADP [cytosol] + Cu2+ [extracellular space] + H+ [cytosol] + phosphate [cytosol]
   Genes: BBDE_RS08465 or BBDE_RS09525

130. glucose/mannose:H+ permease (D_GLUMANt)
   D-Glutamate [extracellular space] + H+ [cytosol] + D-Mannose [cytosol] ⇌ D-Glutamate [cytosol] + H+ [extracellular space] + D-Mannose [extracellular space]
   Genes: BBDE_RS06400

131. mannose transport via ABC transporter (MANabc)
   ATP [cytosol] + H2O [cytosol] + D-Mannose [extracellular space] → ADP [cytosol] + H+ [cytosol] + D-Mannose [cytosol] + phosphate [cytosol]

132. D-mannose transport in via proton symport reversible (MANt2r)
   H+ [extracellular space] + D-Mannose [extracellular space] ⇌ H+ [cytosol] + D-Mannose [cytosol]
   Genes: BBDE_RS06400

133. D-mannose transport via PEP:Pyr PTS (MANpts)
   D-Mannose [extracellular space] + Phosphoenolpyruvate [cytosol] → D-Mannose 6-phosphate [cytosol] + Pyruvate [cytosol]
   Genes: unknown gene and ptsP [BBDE_RS01220] and unknown genes

134. magnesium transport via ABC system (MG2abc), EC 3.6.3.2
   ATP [cytosol] + H2O [cytosol] + magnesium [extracellular space] → ADP [cytosol] + H+ [cytosol] + magnesium [cytosol] + phosphate [cytosol]

135. magnesium transport in/out via permease (no H+) (MGt5)
   magnesium [cytosol] ⇌ magnesium [extracellular space]
   Genes: BBDE_RS05940

136. D-ribose transport out via ABC system (RIBABCte)
   ATP [cytosol] + H2O [cytosol] + D-ribose [cytosol] → ADP [cytosol] + H+ [cytosol] + phosphate [cytosol] + D-ribose [extracellular space]
   Genes: (BBDE_RS10000 or BBDE_RS00815) and rbsD [BBDE_RS00825] and BBDE_RS10005 and BBDE_RS00820

137. D-ribose transport via ABC system (RIBabc), EC 3.6.3.17
   ATP [cytosol] + H2O [cytosol] + D-ribose [extracellular space] → ADP [cytosol] + H+ [cytosol] + phosphate [cytosol] + D-ribose [cytosol]
   Genes: rbsD [BBDE_RS00825] and (BBDE_RS10000 or BBDE_RS00815) and BBDE_RS10005 and BBDE_RS00820